Carotenoid biosynthesis - Lactiplantibacillus plantarum ST-III
KEGG pathway lps00906
Organism: Lactiplantibacillus plantarum ST-III (Prokaryotes > Bacteria > Bacilli > Lactiplantibacillus)
Projected from a reference pathway through KEGG orthologs, so not all of it need apply to this organism.
Class: Metabolism > Metabolism of terpenoids and polyketides

Reactions
* 15-cis-Phytoene => all-trans-Phytofluene. 15-cis-Phytoene + Acceptor <=> all-trans-Phytofluene + Reduced acceptor (R09692, EC 1.3.99.28, 1.3.99.29, 1.3.99.31). Catalysed by phytoene desaturase: crtN (LPST_C2686).
* all-trans-Phytofluene => all-trans-zeta-Carotene. all-trans-Phytofluene + Acceptor <=> all-trans-zeta-Carotene + Reduced acceptor (R04787, EC 1.3.99.28, 1.3.99.29, 1.3.99.31). Catalysed by phytoene desaturase: crtN.
* all-trans-zeta-Carotene => all-trans-Neurosporene. all-trans-zeta-Carotene + Reduced acceptor + Oxygen <=> all-trans-Neurosporene + 2 H2O + Acceptor (R04798, EC 1.3.99.26, 1.3.99.28, 1.3.99.31). Catalysed by phytoene desaturase: crtN.
* all-trans-Neurosporene => Lycopene. all-trans-Neurosporene + Reduced acceptor + Oxygen <=> Lycopene + Acceptor + 2 H2O (R04800, EC 1.3.99.26, 1.3.99.31). Catalysed by phytoene desaturase: crtN.
* trans,trans-Farnesyl diphosphate => Presqualene diphosphate. 2 trans,trans-Farnesyl diphosphate <=> Diphosphate + Presqualene diphosphate (R00702, EC 2.5.1.96). Catalysed by 4,4'-diapophytoene synthase: crtM (LPST_C2687).
* Presqualene diphosphate => 4,4'-Diapophytoene. Presqualene diphosphate <=> 4,4'-Diapophytoene + Diphosphate (R09793, EC 2.5.1.96). Catalysed by 4,4'-diapophytoene synthase: crtM.
